Microbial metabolism in diverse environments - Lactobacillus delbrueckii subsp. bulgaricus 2038
KEGG pathway ldl01120
Organism: Lactobacillus delbrueckii subsp. bulgaricus 2038 (Prokaryotes > Bacteria > Bacilli > Lactobacillus)
Genes are placed on KEGG's reference pathway by orthology. The organism may not use every step.
Class: Pathway map

## Pentose phosphate pathway, oxidative phase, glucose-6P => ribulose-5P (module M00006, complete in this genome)
Step 1: beta-D-Glucose 6-phosphate <=> D-Glucono-1,5-lactone 6-phosphate. beta-D-Glucose 6-phosphate + NADP+ <=> D-Glucono-1,5-lactone 6-phosphate + NADPH + H+ (R02736, EC 1.1.1.363, 1.1.1.49). Catalysed by glucose-6-phosphate 1-dehydrogenase: LBU_1372. Alternatively: beta-D-Glucose 6-phosphate + NAD+ <=> D-Glucono-1,5-lactone 6-phosphate + NADH + H+ (R10907, EC 1.1.1.363). Catalysed by glucose-6-phosphate 1-dehydrogenase: LBU_1372.
Step 2: D-Glucono-1,5-lactone 6-phosphate <=> 6-Phospho-D-gluconate. D-Glucono-1,5-lactone 6-phosphate + H2O <=> 6-Phospho-D-gluconate (R02035, EC 3.1.1.31). Catalysed by 6-phosphogluconolactonase: LBU_0491.
Step 3: 6-Phospho-D-gluconate <=> D-Ribulose 5-phosphate. 6-Phospho-D-gluconate + NADP+ <=> D-Ribulose 5-phosphate + CO2 + NADPH + H+ (R01528, EC 1.1.1.44). Catalysed by 6-phosphogluconate dehydrogenase: LBU_1787. Alternatively: 6-Phospho-D-gluconate + NAD+ <=> D-Ribulose 5-phosphate + CO2 + NADH + H+ (R10221, EC 1.1.1.343). Catalysed by 6-phosphogluconate dehydrogenase: LBU_1787.

## Phosphate acetyltransferase-acetate kinase pathway, acetyl-CoA => acetate (module M00579, complete in this genome)
Step 1: Acetyl-CoA <=> Acetyl phosphate. Acetyl-CoA + Orthophosphate <=> CoA + Acetyl phosphate (R00230, EC 2.3.1.8). Catalysed by phosphate acetyltransferase: LBU_0540.
Step 2: Acetyl phosphate <=> Acetate. ATP + Acetate <=> ADP + Acetyl phosphate (R00315, EC 2.7.2.1). Catalysed by acetate kinase: LBU_0581.

## Pentose phosphate pathway (Pentose phosphate cycle) (module M00004, partly present)
Step 1: beta-D-Glucose 6-phosphate <=> D-Glucono-1,5-lactone 6-phosphate. Reaction R02736 (LBU_1372), as in step 1 of module M00006. Alternatively: Reaction R10907 (LBU_1372), as in step 1 of module M00006.
Step 2: D-Glucono-1,5-lactone 6-phosphate <=> 6-Phospho-D-gluconate. Reaction R02035 (LBU_0491), as in step 2 of module M00006.
Step 3: 6-Phospho-D-gluconate <=> D-Ribulose 5-phosphate. Reaction R01528 (LBU_1787), as in step 3 of module M00006. Alternatively: Reaction R10221 (LBU_1787), as in step 3 of module M00006.
Step 4: D-Ribulose 5-phosphate <=> D-Xylulose 5-phosphate (R01529, EC 5.1.3.1). Catalysed by ribulose-phosphate 3-epimerase: LBU_0440.
Step 5: From the product of step 3: D-Ribulose 5-phosphate <=> D-Ribose 5-phosphate. D-Ribose 5-phosphate <=> D-Ribulose 5-phosphate (R01056, EC 5.3.1.6). Catalysed by ribose 5-phosphate isomerase A: LBU_0441.
Step 6: D-Ribose 5-phosphate + D-Xylulose 5-phosphate <=> Sedoheptulose 7-phosphate + D-Glyceraldehyde 3-phosphate. Reaction R01641. No gene is listed for this step.
Step 7: Sedoheptulose 7-phosphate + D-Glyceraldehyde 3-phosphate <=> D-Erythrose 4-phosphate + D-Fructose 6-phosphate. Reaction R08575. No gene is listed for this step.
Step 8: D-Erythrose 4-phosphate + D-Xylulose 5-phosphate <=> D-Fructose 6-phosphate + D-Glyceraldehyde 3-phosphate. Reaction R01067. No gene is listed for this step.
Step 9: D-Fructose 6-phosphate <=> alpha-D-Glucose 6-phosphate. alpha-D-Glucose 6-phosphate <=> D-Fructose 6-phosphate (R13199, EC 5.3.1.9). Catalysed by glucose-6-phosphate isomerase: LBU_0587.
Step 10: alpha-D-Glucose 6-phosphate <=> beta-D-Glucose 6-phosphate (R02739, EC 5.3.1.9). Catalysed by glucose-6-phosphate isomerase: LBU_0587.

## Reductive pentose phosphate cycle (Calvin cycle) (module M00165, partly present)
Step 1: CO2 + D-Ribulose 1,5-bisphosphate <=> 3-Phospho-D-glycerate. Reaction R00024. No gene is listed for this step.
Step 2: 3-Phospho-D-glycerate <=> 3-Phospho-D-glyceroyl phosphate. ATP + 3-Phospho-D-glycerate <=> ADP + 3-Phospho-D-glyceroyl phosphate (R01512, EC 2.7.2.3). Catalysed by phosphoglycerate kinase: LBU_0533.
Step 3: 3-Phospho-D-glyceroyl phosphate <=> D-Glyceraldehyde 3-phosphate. D-Glyceraldehyde 3-phosphate + Orthophosphate + NAD+ <=> 3-Phospho-D-glyceroyl phosphate + NADH + H+ (R01061, EC 1.2.1.12). Catalysed by glyceraldehyde 3-phosphate dehydrogenase (phosphorylating): LBU_0532.
Step 4: D-Glyceraldehyde 3-phosphate <=> Glycerone phosphate (R01015, EC 5.3.1.1). Catalysed by triosephosphate isomerase (TIM): LBU_0534.
Step 5: D-Glyceraldehyde 3-phosphate + Glycerone phosphate <=> D-Fructose 1,6-bisphosphate. D-Fructose 1,6-bisphosphate <=> Glycerone phosphate + D-Glyceraldehyde 3-phosphate (R01068, EC 4.1.2.13). Catalysed by fructose-bisphosphate aldolase, class II: LBU_1325.
Step 6: D-Fructose 1,6-bisphosphate <=> D-Fructose 6-phosphate. Reaction R00762. No gene is listed for this step.
Step 7: D-Fructose 6-phosphate + D-Glyceraldehyde 3-phosphate <=> D-Erythrose 4-phosphate + D-Xylulose 5-phosphate. Reaction R01067. No gene is listed for this step.
Step 8: D-Erythrose 4-phosphate + Glycerone phosphate <=> Sedoheptulose 1,7-bisphosphate. Sedoheptulose 1,7-bisphosphate <=> Glycerone phosphate + D-Erythrose 4-phosphate (R01829, EC 4.1.2.13). Catalysed by fructose-bisphosphate aldolase, class II: LBU_1325.
Step 9: From the product of step 7: D-Erythrose 4-phosphate + D-Fructose 6-phosphate <=> Sedoheptulose 7-phosphate + D-Glyceraldehyde 3-phosphate. Reaction R08575. No gene is listed for this step.
Step 10: From the product of step 8: Sedoheptulose 1,7-bisphosphate <=> Sedoheptulose 7-phosphate. Reaction R01845. No gene is listed for this step.
Step 11: Sedoheptulose 7-phosphate + D-Glyceraldehyde 3-phosphate <=> D-Ribose 5-phosphate + D-Xylulose 5-phosphate. Reaction R01641. No gene is listed for this step.
Step 12: D-Ribose 5-phosphate <=> D-Ribulose 5-phosphate. Reaction R01056 (LBU_0441), as in step 5 of module M00004.
Step 13: From the product of step 11: D-Xylulose 5-phosphate <=> D-Ribulose 5-phosphate. Reaction R01529 (LBU_0440), as in step 4 of module M00004.
Step 14: D-Ribulose 5-phosphate <=> D-Ribulose 1,5-bisphosphate. Reaction R01523. No gene is listed for this step.

## C4-dicarboxylic acid cycle, phosphoenolpyruvate carboxykinase type (module M00170, partly present)
Step 1: Phosphoenolpyruvate <=> Oxaloacetate. Orthophosphate + Oxaloacetate <=> H2O + Phosphoenolpyruvate + CO2 (R00345, EC 4.1.1.31). Catalysed by phosphoenolpyruvate carboxylase: LBU_0412.
Step 2: Oxaloacetate <=> L-Aspartate. Reaction R00355. No gene is listed for this step.
Step 3: L-Aspartate <=> Oxaloacetate. Reaction R00355. No gene is listed for this step.
Step 4: Oxaloacetate <=> Phosphoenolpyruvate. ATP + Oxaloacetate <=> ADP + Phosphoenolpyruvate + CO2 (R00341, EC 4.1.1.49). Catalysed by phosphoenolpyruvate carboxykinase (ATP): LBU_0686.

## Further reactions
Acetyl-CoA <=> Malonyl-CoA. ATP + Acetyl-CoA + HCO3- <=> ADP + Orthophosphate + Malonyl-CoA (R00742, EC 6.4.1.2). Catalysed by acetyl-CoA carboxylase, biotin carboxylase subunit: LBU_0768; acetyl-CoA carboxylase carboxyl transferase subunit alpha: LBU_0770; acetyl-CoA carboxylase carboxyl transferase subunit beta: LBU_0769; acetyl-CoA carboxylase biotin carboxyl carrier protein: LBU_0766.
Fumarate <=> (S)-Malate. (S)-Malate <=> Fumarate + H2O (R01082, EC 4.2.1.2). Catalysed by fumarate hydratase, class II: LBU_1708.
Acetoacetyl-CoA <=> Acetyl-CoA. 2 Acetyl-CoA <=> CoA + Acetoacetyl-CoA (R00238, EC 2.3.1.9). Catalysed by acetyl-CoA C-acetyltransferase: LBU_0748.
2-Hydroxymuconate <=> gamma-Oxalocrotonate (R03966, EC 5.3.2.6). Catalysed by 4-oxalocrotonate tautomerase: LBU_0031.
Acetaldehyde <=> Acetyl-CoA. Acetaldehyde + CoA + NAD+ <=> Acetyl-CoA + NADH + H+ (R00228, EC 1.2.1.10). Catalysed by acetaldehyde dehydrogenase (acetylating): LBU_1457.
2-Hydroxy-5-methyl-cis,cis-muconate <=> 2-Oxo-5-methyl-cis-muconate (R05389, EC 5.3.2.6). Catalysed by 4-oxalocrotonate tautomerase: LBU_0031.
Pyruvate <=> Phosphoenolpyruvate. ATP + Pyruvate + H2O <=> AMP + Phosphoenolpyruvate + Orthophosphate (R00199, EC 2.7.9.2). Catalysed by pyruvate, water dikinase: LBU_1340.
D-Glycerate <=> 2-Phospho-D-glycerate. D-Glycerate + ATP <=> 2-Phospho-D-glycerate + ADP (R08572, EC 2.7.1.165). Catalysed by glycerate 2-kinase: LBU_0890.
2-Phospho-D-glycerate <=> Phosphoenolpyruvate. 2-Phospho-D-glycerate <=> Phosphoenolpyruvate + H2O (R00658, EC 4.2.1.11). Catalysed by enolase 1/2/3: LBU_1106.
Formate + Tetrahydrofolate <=> 10-Formyltetrahydrofolate. Tetrahydrofolate + Formate + ATP <=> ADP + Orthophosphate + 10-Formyltetrahydrofolate (R00943, EC 6.3.4.3). Catalysed by formate--tetrahydrofolate ligase: LBU_0869.
10-Formyltetrahydrofolate <=> 5,10-Methenyltetrahydrofolate. 5,10-Methenyltetrahydrofolate + H2O <=> 10-Formyltetrahydrofolate + H+ (R01655, EC 3.5.4.9). Catalysed by methylenetetrahydrofolate dehydrogenase (NADP+) / methenyltetrahydrofolate cyclohydrolase: LBU_1221.
5,10-Methenyltetrahydrofolate <=> 5,10-Methylenetetrahydrofolate. 5,10-Methylenetetrahydrofolate + NADP+ <=> 5,10-Methenyltetrahydrofolate + NADPH (R01220, EC 1.5.1.5). Catalysed by methylenetetrahydrofolate dehydrogenase (NADP+) / methenyltetrahydrofolate cyclohydrolase: LBU_1221.
5,10-Methylenetetrahydrofolate <=> 5-Methyltetrahydrofolate. 5-Methyltetrahydrofolate + NAD+ <=> 5,10-Methylenetetrahydrofolate + NADH + H+ (R07168, EC 1.5.1.54). Catalysed by methylenetetrahydrofolate reductase (NADH): LBU_1131.
L-Aspartate <=> 4-Phospho-L-aspartate. ATP + L-Aspartate <=> ADP + 4-Phospho-L-aspartate (R00480, EC 2.7.2.4). Catalysed by aspartate kinase: LBU_0936, LBU_1158.
4-Phospho-L-aspartate <=> L-Aspartate 4-semialdehyde. L-Aspartate 4-semialdehyde + Orthophosphate + NADP+ <=> 4-Phospho-L-aspartate + NADPH + H+ (R02291, EC 1.2.1.11). Catalysed by aspartate-semialdehyde dehydrogenase: LBU_1157.
D-Fructose 6-phosphate <=> D-Fructose 1,6-bisphosphate. ATP + D-Fructose 6-phosphate <=> ADP + D-Fructose 1,6-bisphosphate (R00756, EC 2.7.1.11). Catalysed by 6-phosphofructokinase 1: LBU_0716; ATP-dependent phosphofructokinase / diphosphate-dependent phosphofructokinase: LBU_1502.
Glycolate <=> Glyoxylate. Glycolate + Oxygen <=> Glyoxylate + Hydrogen peroxide (R00475, EC 1.1.3.15). Catalysed by glycolate dehydrogenase FAD-linked subunit: LBU_0067.
Glycolate <=> Glyoxylate. Glycolate + Acceptor <=> Glyoxylate + Reduced acceptor (R00476, EC 1.1.99.14). Catalysed by glycolate dehydrogenase FAD-linked subunit: LBU_0067.
Pyruvate <=> Phosphoenolpyruvate. ATP + Pyruvate <=> ADP + Phosphoenolpyruvate (R00200, EC 2.7.1.40). Catalysed by pyruvate kinase: LBU_0717.
3-Phospho-D-glycerate <=> 3-Phosphonooxypyruvate. 3-Phospho-D-glycerate + NAD+ <=> 3-Phosphonooxypyruvate + NADH + H+ (R01513, EC 1.1.1.95). Catalysed by D-3-phosphoglycerate dehydrogenase / 2-oxoglutarate reductase: LBU_0880.
D-Glyceraldehyde 3-phosphate <=> 3-Phospho-D-glycerate. D-Glyceraldehyde 3-phosphate + NADP+ + H2O <=> 3-Phospho-D-glycerate + NADPH + H+ (R01058, EC 1.2.1.9). Catalysed by glyceraldehyde-3-phosphate dehydrogenase (NADP+): LBU_1008.
D-Fructose 6-phosphate <=> D-Erythrose 4-phosphate. D-Fructose 6-phosphate + Orthophosphate <=> Acetyl phosphate + D-Erythrose 4-phosphate + H2O (R00761, EC 4.1.2.22). Catalysed by xylulose-5-phosphate/fructose-6-phosphate phosphoketolase: LBU_0444.
D-Fructose 6-phosphate <=> D-Fructose 1,6-bisphosphate. Diphosphate + D-Fructose 6-phosphate <=> Orthophosphate + D-Fructose 1,6-bisphosphate (R00764, EC 2.7.1.90). Catalysed by ATP-dependent phosphofructokinase / diphosphate-dependent phosphofructokinase: LBU_1502.
D-Ribose 5-phosphate <=> 5-Phospho-alpha-D-ribose 1-diphosphate. ATP + D-Ribose 5-phosphate <=> AMP + 5-Phospho-alpha-D-ribose 1-diphosphate (R01049, EC 2.7.6.1). Catalysed by ribose-phosphate pyrophosphokinase: LBU_0136, LBU_0280.
L-Serine <=> O-Acetyl-L-serine. L-Serine + Acetyl-CoA <=> O-Acetyl-L-serine + CoA (R00586, EC 2.3.1.30). Catalysed by serine O-acetyltransferase: LBU_1138, LBU_1139; serine O-acetyltransferase: LBU_0072, LBU_1252.
Hydrogen sulfide + O-Acetyl-L-serine <=> Acetate + L-Cysteine. O-Acetyl-L-serine + Hydrogen sulfide <=> L-Cysteine + Acetate (R00897, EC 2.5.1.47). Catalysed by cysteine synthase: LBU_1136, LBU_1253.
2-Phospho-D-glycerate <=> 3-Phospho-D-glycerate (R01518, EC 5.4.2.11). Catalysed by 2,3-bisphosphoglycerate-dependent phosphoglycerate mutase: LBU_0185, LBU_1477.
alpha-D-Glucose 6-phosphate <=> beta-D-Fructose 6-phosphate (R02740, EC 5.3.1.9). Catalysed by glucose-6-phosphate isomerase: LBU_0587.
L-Aspartate 4-semialdehyde <=> (2S,4S)-4-Hydroxy-2,3,4,5-tetrahydrodipicolinate. L-Aspartate 4-semialdehyde + Pyruvate <=> (2S,4S)-4-Hydroxy-2,3,4,5-tetrahydrodipicolinate + H2O (R10147, EC 4.3.3.7). Catalysed by 4-hydroxy-tetrahydrodipicolinate synthase: LBU_0933.
Ammonia <=> L-Glutamine. ATP + L-Glutamate + Ammonia <=> ADP + Orthophosphate + L-Glutamine (R00253, EC 6.3.1.2). Catalysed by glutamine synthetase: LBU_1261.
3'-Phosphoadenylyl sulfate <=> Adenylyl sulfate. 3'-Phosphoadenylyl sulfate + H2O <=> Adenylyl sulfate + Orthophosphate (R00508, EC 3.1.3.7). Catalysed by bifunctional oligoribonuclease and PAP phosphatase NrnA: LBU_1370.
O-Succinyl-L-homoserine + Hydrogen sulfide <=> L-Homocysteine + Succinate (R01288, EC 2.5.1.48). Catalysed by cystathionine gamma-synthase: LBU_1229.
Thiosulfate <=> Sulfite. Thiosulfate + Cyanide ion <=> Sulfite + Thiocyanate (R01931, EC 2.8.1.1). Catalysed by thiosulfate sulfurtransferase: LBU_0983.
D-Glucose 1-phosphate <=> UDP-glucose. UTP + D-Glucose 1-phosphate <=> Diphosphate + UDP-glucose (R00289, EC 2.7.7.9). Catalysed by UTP--glucose-1-phosphate uridylyltransferase: LBU_0466.
(R)-Lactate <=> Pyruvate. (R)-Lactate + NAD+ <=> Pyruvate + NADH + H+ (R00704, EC 1.1.1.28). Catalysed by D-lactate dehydrogenase: LBU_0066, LBU_0678, LBU_0860.
D-Fructose 1-phosphate <=> Glycerone phosphate. D-Fructose 1-phosphate <=> Glycerone phosphate + D-Glyceraldehyde (R02568, EC 4.1.2.13). Catalysed by fructose-bisphosphate aldolase, class II: LBU_1325.
beta-D-Glucose <=> beta-D-Glucose 6-phosphate. ATP + beta-D-Glucose <=> ADP + beta-D-Glucose 6-phosphate (R01600, EC 2.7.1.2). Catalysed by glucokinase: LBU_0083.
alpha-D-Glucose <=> alpha-D-Glucose 6-phosphate. ATP + alpha-D-Glucose <=> ADP + alpha-D-Glucose 6-phosphate (R01786, EC 2.7.1.2). Catalysed by glucokinase: LBU_0083.
D-Glucose 1-phosphate <=> alpha-D-Glucose 6-phosphate (R00959, EC 5.4.2.2). Catalysed by phosphoglucomutase: LBU_1503.
Butanal <=> Butanoyl-CoA. Butanal + CoA + NAD+ <=> Butanoyl-CoA + NADH + H+ (R01172, EC 1.2.1.10). Catalysed by acetaldehyde dehydrogenase (acetylating): LBU_1457.
Benzoyl phosphate <=> Benzoate. Benzoyl phosphate + H2O <=> Benzoate + Orthophosphate (R01421, EC 3.6.1.7). Catalysed by acylphosphatase: LBU_1276.
L-Homoserine <=> O-Phospho-L-homoserine. ATP + L-Homoserine <=> ADP + O-Phospho-L-homoserine (R01771, EC 2.7.1.39). Catalysed by homoserine kinase: LBU_1495.
O-Phospho-L-homoserine <=> L-Threonine. O-Phospho-L-homoserine + H2O <=> L-Threonine + Orthophosphate (R01466, EC 4.2.3.1). Catalysed by threonine synthase: LBU_1496.
L-Homoserine <=> L-Aspartate 4-semialdehyde. L-Homoserine + NAD+ <=> L-Aspartate 4-semialdehyde + NADH + H+ (R01773, EC 1.1.1.3). Catalysed by homoserine dehydrogenase: LBU_1159.
L-Homoserine <=> L-Aspartate 4-semialdehyde. L-Homoserine + NADP+ <=> L-Aspartate 4-semialdehyde + NADPH + H+ (R01775, EC 1.1.1.3). Catalysed by homoserine dehydrogenase: LBU_1159.
L-Homoserine <=> O-Succinyl-L-homoserine. Succinyl-CoA + L-Homoserine <=> CoA + O-Succinyl-L-homoserine (R01777, EC 2.3.1.46). Catalysed by homoserine O-succinyltransferase/O-acetyltransferase: LBU_1006.
(S)-Lactate <=> Pyruvate. (S)-Lactate + NAD+ <=> Pyruvate + NADH + H+ (R00703, EC 1.1.1.27). Catalysed by L-lactate dehydrogenase: LBU_0059, LBU_0084.
LL-2,6-Diaminoheptanedioate <=> meso-2,6-Diaminoheptanedioate (R02735, EC 5.1.1.7). Catalysed by diaminopimelate epimerase: LBU_0937.
meso-2,6-Diaminoheptanedioate <=> L-Lysine. meso-2,6-Diaminoheptanedioate <=> L-Lysine + CO2 (R00451, EC 4.1.1.20). Catalysed by diaminopimelate decarboxylase: LBU_1080.
D-Fructose <=> D-Fructose 1-phosphate. Protein N(pi)-phospho-L-histidine + D-Fructose <=> Protein histidine + D-Fructose 1-phosphate (R03232, EC 2.7.1.202). Catalysed by fructose PTS system EIIBC or EIIC component: LBU_1657.
O-Phospho-L-serine <=> 3-Phosphonooxypyruvate. O-Phospho-L-serine + 2-Oxoglutarate <=> 3-Phosphonooxypyruvate + L-Glutamate (R04173, EC 2.6.1.52). Catalysed by phosphoserine aminotransferase: LBU_0882.
2,3,4,5-Tetrahydrodipicolinate <=> (2S,4S)-4-Hydroxy-2,3,4,5-tetrahydrodipicolinate. 2,3,4,5-Tetrahydrodipicolinate + NAD+ + H2O <=> (2S,4S)-4-Hydroxy-2,3,4,5-tetrahydrodipicolinate + NADH + H+ (R04198, EC 1.17.1.8). Catalysed by 4-hydroxy-tetrahydrodipicolinate reductase: LBU_0932.
2,3,4,5-Tetrahydrodipicolinate <=> (2S,4S)-4-Hydroxy-2,3,4,5-tetrahydrodipicolinate. 2,3,4,5-Tetrahydrodipicolinate + NADP+ + H2O <=> (2S,4S)-4-Hydroxy-2,3,4,5-tetrahydrodipicolinate + NADPH + H+ (R04199, EC 1.17.1.8). Catalysed by 4-hydroxy-tetrahydrodipicolinate reductase: LBU_0932.

## Modules complete in this genome
Pentose phosphate pathway, oxidative phase, glucose-6P => ribulose-5P (M00006)
Phosphate acetyltransferase-acetate kinase pathway, acetyl-CoA => acetate (M00579)
